SRR9205536.asm1 (Gibbons-Lab/2021_microbiome_course_data): Pyrimidine catabolism
Organism: an organism or community that the file does not name
5 reactions and 2 genes.
The model file names no subsystems; reactions are grouped by the subsystem or pathway that their identifiers have in BiGG, VMH, KEGG or MetaCyc, so a group may be only a fragment of its pathway.

1. Dihydropyrimidinase (dihydrothymine) (DHPM2), EC 3.5.2.2
   5,6-Dihydrothymine + H2O => 3-Ureidoisobutyrate + H+  (cytosol)
   Genes: k141_5_45

2. Beta-ureidopropionase (D-3-amino-isobutanoate forming) (BUP2)
   3-Ureidoisobutyrate + H2O + 2 H+ => D-3-Amino-isobutanoate + CO2 + Ammonium  (cytosol)

3. Dihydrouracil dehydrogenase (NADP) (DURAD), EC 1.3.1.2
   5,6-dihydrouracil + NADP+ <=> H+ + NADPH + Uracil  (cytosol)
   Genes: k141_5_41

4. Dihydrothymin dehydrogenase (NADP) (DURAD2), EC 1.3.1.2
   5,6-Dihydrothymine + NADP+ <=> H+ + NADPH + Thymine  (cytosol)
   Genes: k141_5_41

5. B-ureidopropionase (UPPN), EC 3.5.1.6
   N-Carbamoyl-beta-alanine + H2O + 2 H+ => Beta-Alanine + CO2 + Ammonium  (cytosol)